# Metabolic pathways - Electrophorus electricus (electric eel) (part 1 of 14)
KEGG pathway eee01100
Organism: Electrophorus electricus (electric eel) (Eukaryotes > Animals > Fishes > Gymnotiformes)
Derived from the reference map by orthology, which does not show that the pathway is active here.
Class: Pathway map

Fatty acid biosynthesis, elongation (module M00083, complete in this genome):
(1) Acetyl-[acyl-carrier protein] + Malonyl-[acyl-carrier protein] <=> Acetoacetyl-[acp]. Acetyl-[acyl-carrier protein] + Malonyl-[acyl-carrier protein] <=> Acetoacetyl-[acp] + CO2 + Acyl-carrier protein (R04355, EC 2.3.1.179, 2.3.1.85). Catalysed by fatty acid synthase, animal type: fasn (113568104); 3-oxoacyl-[acyl-carrier-protein] synthase II: oxsm (113572061).
(2) Acetoacetyl-[acp] <=> (3R)-3-Hydroxybutanoyl-[acyl-carrier protein]. (3R)-3-Hydroxybutanoyl-[acyl-carrier protein] + NADP+ <=> Acetoacetyl-[acp] + NADPH + H+ (R04533, EC 2.3.1.85, 1.1.1.-). Catalysed by fatty acid synthase, animal type: fasn; carbonyl reductase 4 / 3-oxoacyl-[acyl-carrier protein] reductase beta subunit: cbr4 (113581035).
(3) (3R)-3-Hydroxybutanoyl-[acyl-carrier protein] <=> But-2-enoyl-[acyl-carrier protein]. (3R)-3-Hydroxybutanoyl-[acyl-carrier protein] <=> But-2-enoyl-[acyl-carrier protein] + H2O (R04428, EC 2.3.1.85, 4.2.1.-). Catalysed by fatty acid synthase, animal type: fasn; 3-hydroxyacyl-thioester dehydratase, animal type: htd2 (113580586).
(4) But-2-enoyl-[acyl-carrier protein] <=> Butyryl-[acp]. Butyryl-[acp] + NADP+ <=> But-2-enoyl-[acyl-carrier protein] + NADPH + H+ (R04430, EC 2.3.1.85, 1.3.1.-). Catalysed by fatty acid synthase, animal type: fasn; mitochondrial enoyl-[acyl-carrier protein] reductase / trans-2-enoyl-CoA reductase: 113567799, mecr (113578062).
(5) Butyryl-[acp] + Malonyl-[acyl-carrier protein] <=> 3-Oxohexanoyl-[acp]. Butyryl-[acp] + Malonyl-[acyl-carrier protein] <=> 3-Oxohexanoyl-[acp] + CO2 + Acyl-carrier protein (R04952, EC 2.3.1.179, 2.3.1.85). Catalysed by fatty acid synthase, animal type: fasn; 3-oxoacyl-[acyl-carrier-protein] synthase II: oxsm.
(6) 3-Oxohexanoyl-[acp] <=> (3R)-3-Hydroxyhexanoyl-[acyl-carrier protein]. (3R)-3-Hydroxyhexanoyl-[acyl-carrier protein] + NADP+ <=> 3-Oxohexanoyl-[acp] + NADPH + H+ (R04953, EC 2.3.1.85, 1.1.1.-). Catalysed by fatty acid synthase, animal type: fasn; carbonyl reductase 4 / 3-oxoacyl-[acyl-carrier protein] reductase beta subunit: cbr4.
(7) (3R)-3-Hydroxyhexanoyl-[acyl-carrier protein] <=> trans-Hex-2-enoyl-[acp]. (3R)-3-Hydroxyhexanoyl-[acyl-carrier protein] <=> trans-Hex-2-enoyl-[acp] + H2O (R04954, EC 2.3.1.85, 4.2.1.-). Catalysed by fatty acid synthase, animal type: fasn; 3-hydroxyacyl-thioester dehydratase, animal type: htd2.
(8) trans-Hex-2-enoyl-[acp] <=> Hexanoyl-[acp]. Hexanoyl-[acp] + NADP+ <=> trans-Hex-2-enoyl-[acp] + NADPH + H+ (R04956, EC 2.3.1.85, 1.3.1.-). Catalysed by fatty acid synthase, animal type: fasn; mitochondrial enoyl-[acyl-carrier protein] reductase / trans-2-enoyl-CoA reductase: 113567799, mecr.
(9) Hexanoyl-[acp] + Malonyl-[acyl-carrier protein] <=> 3-Oxooctanoyl-[acp]. Hexanoyl-[acp] + Malonyl-[acyl-carrier protein] <=> 3-Oxooctanoyl-[acp] + CO2 + Acyl-carrier protein (R04957, EC 2.3.1.179, 2.3.1.85). Catalysed by fatty acid synthase, animal type: fasn; 3-oxoacyl-[acyl-carrier-protein] synthase II: oxsm.
(10) 3-Oxooctanoyl-[acp] <=> (3R)-3-Hydroxyoctanoyl-[acyl-carrier protein]. (3R)-3-Hydroxyoctanoyl-[acyl-carrier protein] + NADP+ <=> 3-Oxooctanoyl-[acp] + NADPH + H+ (R04536, EC 2.3.1.85, 1.1.1.-). Catalysed by fatty acid synthase, animal type: fasn; carbonyl reductase 4 / 3-oxoacyl-[acyl-carrier protein] reductase beta subunit: cbr4.
(11) (3R)-3-Hydroxyoctanoyl-[acyl-carrier protein] <=> trans-Oct-2-enoyl-[acp]. (3R)-3-Hydroxyoctanoyl-[acyl-carrier protein] <=> trans-Oct-2-enoyl-[acp] + H2O (R04537, EC 2.3.1.85, 4.2.1.-). Catalysed by fatty acid synthase, animal type: fasn; 3-hydroxyacyl-thioester dehydratase, animal type: htd2.
(12) trans-Oct-2-enoyl-[acp] <=> Octanoyl-[acp]. Octanoyl-[acp] + NADP+ <=> trans-Oct-2-enoyl-[acp] + NADPH + H+ (R04959, EC 2.3.1.85, 1.3.1.-). Catalysed by fatty acid synthase, animal type: fasn; mitochondrial enoyl-[acyl-carrier protein] reductase / trans-2-enoyl-CoA reductase: 113567799, mecr.
(13) Octanoyl-[acp] + Malonyl-[acyl-carrier protein] <=> 3-Oxodecanoyl-[acp]. Octanoyl-[acp] + Malonyl-[acyl-carrier protein] <=> 3-Oxodecanoyl-[acp] + CO2 + Acyl-carrier protein (R04960, EC 2.3.1.179, 2.3.1.85). Catalysed by fatty acid synthase, animal type: fasn; 3-oxoacyl-[acyl-carrier-protein] synthase II: oxsm.
(14) 3-Oxodecanoyl-[acp] <=> (3R)-3-Hydroxydecanoyl-[acyl-carrier protein]. (3R)-3-Hydroxydecanoyl-[acyl-carrier protein] + NADP+ <=> 3-Oxodecanoyl-[acp] + NADPH (R04534, EC 2.3.1.85, 1.1.1.-). Catalysed by fatty acid synthase, animal type: fasn; carbonyl reductase 4 / 3-oxoacyl-[acyl-carrier protein] reductase beta subunit: cbr4.
(15) (3R)-3-Hydroxydecanoyl-[acyl-carrier protein] <=> trans-Dec-2-enoyl-[acp]. (3R)-3-Hydroxydecanoyl-[acyl-carrier protein] <=> trans-Dec-2-enoyl-[acp] + H2O (R04535, EC 2.3.1.85, 4.2.1.-). Catalysed by fatty acid synthase, animal type: fasn; 3-hydroxyacyl-thioester dehydratase, animal type: htd2.
(16) trans-Dec-2-enoyl-[acp] <=> Decanoyl-[acp]. Decanoyl-[acp] + NADP+ <=> trans-Dec-2-enoyl-[acp] + NADPH + H+ (R04962, EC 2.3.1.85, 1.3.1.-). Catalysed by fatty acid synthase, animal type: fasn; mitochondrial enoyl-[acyl-carrier protein] reductase / trans-2-enoyl-CoA reductase: 113567799, mecr.
(17) Decanoyl-[acp] + Malonyl-[acyl-carrier protein] <=> 3-Oxododecanoyl-[acp]. Decanoyl-[acp] + Malonyl-[acyl-carrier protein] <=> 3-Oxododecanoyl-[acp] + CO2 + Acyl-carrier protein (R04963, EC 2.3.1.179, 2.3.1.85). Catalysed by fatty acid synthase, animal type: fasn; 3-oxoacyl-[acyl-carrier-protein] synthase II: oxsm.
(18) 3-Oxododecanoyl-[acp] <=> (3R)-3-Hydroxydodecanoyl-[acyl-carrier protein]. (3R)-3-Hydroxydodecanoyl-[acyl-carrier protein] + NADP+ <=> 3-Oxododecanoyl-[acp] + NADPH + H+ (R04964, EC 2.3.1.85, 1.1.1.-). Catalysed by fatty acid synthase, animal type: fasn; carbonyl reductase 4 / 3-oxoacyl-[acyl-carrier protein] reductase beta subunit: cbr4.
(19) (3R)-3-Hydroxydodecanoyl-[acyl-carrier protein] <=> trans-Dodec-2-enoyl-[acp]. (3R)-3-Hydroxydodecanoyl-[acyl-carrier protein] <=> trans-Dodec-2-enoyl-[acp] + H2O (R04965, EC 2.3.1.85, 4.2.1.-). Catalysed by fatty acid synthase, animal type: fasn; 3-hydroxyacyl-thioester dehydratase, animal type: htd2.
(20) trans-Dodec-2-enoyl-[acp] <=> Dodecanoyl-[acyl-carrier protein]. Dodecanoyl-[acyl-carrier protein] + NADP+ <=> trans-Dodec-2-enoyl-[acp] + NADPH + H+ (R04725, EC 2.3.1.85, 1.3.1.-). Catalysed by fatty acid synthase, animal type: fasn; mitochondrial enoyl-[acyl-carrier protein] reductase / trans-2-enoyl-CoA reductase: 113567799, mecr.
(21) Dodecanoyl-[acyl-carrier protein] + Malonyl-[acyl-carrier protein] <=> 3-Oxotetradecanoyl-[acp]. Dodecanoyl-[acyl-carrier protein] + Malonyl-[acyl-carrier protein] <=> 3-Oxotetradecanoyl-[acp] + CO2 + Acyl-carrier protein (R04726, EC 2.3.1.179, 2.3.1.85). Catalysed by fatty acid synthase, animal type: fasn; 3-oxoacyl-[acyl-carrier-protein] synthase II: oxsm.
(22) 3-Oxotetradecanoyl-[acp] <=> (3R)-3-Hydroxytetradecanoyl-[acyl-carrier protein]. (3R)-3-Hydroxytetradecanoyl-[acyl-carrier protein] + NADP+ <=> 3-Oxotetradecanoyl-[acp] + NADPH + H+ (R04566, EC 2.3.1.85, 1.1.1.-). Catalysed by fatty acid synthase, animal type: fasn; carbonyl reductase 4 / 3-oxoacyl-[acyl-carrier protein] reductase beta subunit: cbr4.
(23) (3R)-3-Hydroxytetradecanoyl-[acyl-carrier protein] <=> trans-Tetradec-2-enoyl-[acp]. (3R)-3-Hydroxytetradecanoyl-[acyl-carrier protein] <=> trans-Tetradec-2-enoyl-[acp] + H2O (R04568, EC 2.3.1.85, 4.2.1.-). Catalysed by fatty acid synthase, animal type: fasn; 3-hydroxyacyl-thioester dehydratase, animal type: htd2.
(24) trans-Tetradec-2-enoyl-[acp] <=> Tetradecanoyl-[acp]. Tetradecanoyl-[acp] + NADP+ <=> trans-Tetradec-2-enoyl-[acp] + NADPH + H+ (R04967, EC 2.3.1.85, 1.3.1.-). Catalysed by fatty acid synthase, animal type: fasn; mitochondrial enoyl-[acyl-carrier protein] reductase / trans-2-enoyl-CoA reductase: 113567799, mecr.
(25) Tetradecanoyl-[acp] + Malonyl-[acyl-carrier protein] <=> 3-Oxohexadecanoyl-[acp]. Tetradecanoyl-[acp] + Malonyl-[acyl-carrier protein] <=> 3-Oxohexadecanoyl-[acp] + CO2 + Acyl-carrier protein (R04968, EC 2.3.1.179, 2.3.1.85). Catalysed by fatty acid synthase, animal type: fasn; 3-oxoacyl-[acyl-carrier-protein] synthase II: oxsm.
(26) 3-Oxohexadecanoyl-[acp] <=> (3R)-3-Hydroxypalmitoyl-[acyl-carrier protein]. (3R)-3-Hydroxypalmitoyl-[acyl-carrier protein] + NADP+ <=> 3-Oxohexadecanoyl-[acp] + NADPH + H+ (R04543, EC 2.3.1.85, 1.1.1.-). Catalysed by fatty acid synthase, animal type: fasn; carbonyl reductase 4 / 3-oxoacyl-[acyl-carrier protein] reductase beta subunit: cbr4.
(27) (3R)-3-Hydroxypalmitoyl-[acyl-carrier protein] <=> trans-Hexadec-2-enoyl-[acp]. (3R)-3-Hydroxypalmitoyl-[acyl-carrier protein] <=> trans-Hexadec-2-enoyl-[acp] + H2O (R04544, EC 2.3.1.85, 4.2.1.-). Catalysed by fatty acid synthase, animal type: fasn; 3-hydroxyacyl-thioester dehydratase, animal type: htd2.
(28) trans-Hexadec-2-enoyl-[acp] <=> Hexadecanoyl-[acp]. Hexadecanoyl-[acp] + NADP+ <=> trans-Hexadec-2-enoyl-[acp] + NADPH + H+ (R04970, EC 2.3.1.85, 1.3.1.-). Catalysed by fatty acid synthase, animal type: fasn; mitochondrial enoyl-[acyl-carrier protein] reductase / trans-2-enoyl-CoA reductase: 113567799, mecr.

beta-Oxidation (module M00087, complete in this genome):
(1) Palmitoyl-CoA <=> trans-Hexadec-2-enoyl-CoA. Palmitoyl-CoA + FAD <=> trans-Hexadec-2-enoyl-CoA + FADH2 (R01279, EC 1.3.3.6, 1.3.8.7, 1.3.8.8, 1.3.8.9). Catalysed by acyl-CoA oxidase: acox3 (113573498), acox1 (113583258); acyl-CoA dehydrogenase: acadm (113576501); long-chain-acyl-CoA dehydrogenase: acadl (113577281); very long chain acyl-CoA dehydrogenase: acadvl (113567683).
(2) trans-Hexadec-2-enoyl-CoA <=> (S)-3-Hydroxyhexadecanoyl-CoA. (S)-3-Hydroxyhexadecanoyl-CoA <=> trans-Hexadec-2-enoyl-CoA + H2O (R04738, EC 4.2.1.17). Catalysed by enoyl-CoA hydratase: echs1 (113582079); enoyl-CoA hydratase / 3-hydroxyacyl-CoA dehydrogenase / 3,2-trans-enoyl-CoA isomerase: ehhadh (113574639); enoyl-CoA hydratase / long-chain 3-hydroxyacyl-CoA dehydrogenase: 113586544, 113586545, hadhaa (113591046).
(3) (S)-3-Hydroxyhexadecanoyl-CoA <=> 3-Oxopalmitoyl-CoA. (S)-3-Hydroxyhexadecanoyl-CoA + NAD+ <=> 3-Oxopalmitoyl-CoA + NADH + H+ (R04737, EC 1.1.1.211, 1.1.1.35). Catalysed by 3-hydroxyacyl-CoA dehydrogenase: hadh (113591283); enoyl-CoA hydratase / 3-hydroxyacyl-CoA dehydrogenase / 3,2-trans-enoyl-CoA isomerase: ehhadh; enoyl-CoA hydratase / long-chain 3-hydroxyacyl-CoA dehydrogenase: 113586544, 113586545, hadhaa.
(4) 3-Oxopalmitoyl-CoA <=> Tetradecanoyl-CoA + Acetyl-CoA. Tetradecanoyl-CoA + Acetyl-CoA <=> CoA + 3-Oxopalmitoyl-CoA (R03991, EC 2.3.1.16). Catalysed by acetyl-CoA acyltransferase 2: acaa2 (113590681); acetyl-CoA acyltransferase: hadhb (113591047); acetyl-CoA acyltransferase 1: acaa1 (113581209).
(5) Tetradecanoyl-CoA <=> trans-Tetradec-2-enoyl-CoA. Tetradecanoyl-CoA + FAD <=> trans-Tetradec-2-enoyl-CoA + FADH2 (R03990, EC 1.3.3.6, 1.3.8.7, 1.3.8.8, 1.3.8.9). Catalysed by acyl-CoA oxidase: acox3, acox1; acyl-CoA dehydrogenase: acadm; long-chain-acyl-CoA dehydrogenase: acadl; very long chain acyl-CoA dehydrogenase: acadvl.
(6) trans-Tetradec-2-enoyl-CoA <=> (S)-3-Hydroxytetradecanoyl-CoA. (S)-3-Hydroxytetradecanoyl-CoA <=> trans-Tetradec-2-enoyl-CoA + H2O (R04740, EC 4.2.1.17). Catalysed by enoyl-CoA hydratase: echs1; enoyl-CoA hydratase / 3-hydroxyacyl-CoA dehydrogenase / 3,2-trans-enoyl-CoA isomerase: ehhadh; enoyl-CoA hydratase / long-chain 3-hydroxyacyl-CoA dehydrogenase: 113586544, 113586545, hadhaa.
(7) (S)-3-Hydroxytetradecanoyl-CoA <=> 3-Oxotetradecanoyl-CoA. (S)-3-Hydroxytetradecanoyl-CoA + NAD+ <=> 3-Oxotetradecanoyl-CoA + NADH (R04739, EC 1.1.1.211, 1.1.1.35). Catalysed by 3-hydroxyacyl-CoA dehydrogenase: hadh; enoyl-CoA hydratase / 3-hydroxyacyl-CoA dehydrogenase / 3,2-trans-enoyl-CoA isomerase: ehhadh; enoyl-CoA hydratase / long-chain 3-hydroxyacyl-CoA dehydrogenase: 113586544, 113586545, hadhaa.
(8) 3-Oxotetradecanoyl-CoA <=> Lauroyl-CoA + Acetyl-CoA. Lauroyl-CoA + Acetyl-CoA <=> CoA + 3-Oxotetradecanoyl-CoA (R03858, EC 2.3.1.16). Catalysed by acetyl-CoA acyltransferase 2: acaa2; acetyl-CoA acyltransferase: hadhb; acetyl-CoA acyltransferase 1: acaa1.
(9) Lauroyl-CoA <=> 2-trans-Dodecenoyl-CoA. Lauroyl-CoA + FAD <=> 2-trans-Dodecenoyl-CoA + FADH2 (R03857, EC 1.3.3.6, 1.3.8.7, 1.3.8.8). Catalysed by acyl-CoA oxidase: acox3, acox1; acyl-CoA dehydrogenase: acadm; long-chain-acyl-CoA dehydrogenase: acadl.
(10) 2-trans-Dodecenoyl-CoA <=> (S)-3-Hydroxydodecanoyl-CoA. (S)-3-Hydroxydodecanoyl-CoA <=> 2-trans-Dodecenoyl-CoA + H2O (R04170, EC 4.2.1.17). Catalysed by enoyl-CoA hydratase: echs1; enoyl-CoA hydratase / 3-hydroxyacyl-CoA dehydrogenase / 3,2-trans-enoyl-CoA isomerase: ehhadh; enoyl-CoA hydratase / long-chain 3-hydroxyacyl-CoA dehydrogenase: 113586544, 113586545, hadhaa.
(11) (S)-3-Hydroxydodecanoyl-CoA <=> 3-Oxododecanoyl-CoA. (S)-3-Hydroxydodecanoyl-CoA + NAD+ <=> 3-Oxododecanoyl-CoA + NADH + H+ (R04741, EC 1.1.1.211, 1.1.1.35). Catalysed by 3-hydroxyacyl-CoA dehydrogenase: hadh; enoyl-CoA hydratase / 3-hydroxyacyl-CoA dehydrogenase / 3,2-trans-enoyl-CoA isomerase: ehhadh; enoyl-CoA hydratase / long-chain 3-hydroxyacyl-CoA dehydrogenase: 113586544, 113586545, hadhaa.
(12) 3-Oxododecanoyl-CoA <=> Decanoyl-CoA + Acetyl-CoA. Decanoyl-CoA + Acetyl-CoA <=> CoA + 3-Oxododecanoyl-CoA (R04742, EC 2.3.1.16). Catalysed by acetyl-CoA acyltransferase 2: acaa2; acetyl-CoA acyltransferase: hadhb; acetyl-CoA acyltransferase 1: acaa1.
(13) Decanoyl-CoA <=> trans-Dec-2-enoyl-CoA. Decanoyl-CoA + FAD <=> trans-Dec-2-enoyl-CoA + FADH2 (R04754, EC 1.3.3.6, 1.3.8.7, 1.3.8.8). Catalysed by acyl-CoA oxidase: acox3, acox1; acyl-CoA dehydrogenase: acadm; long-chain-acyl-CoA dehydrogenase: acadl.
(14) trans-Dec-2-enoyl-CoA <=> (S)-Hydroxydecanoyl-CoA. (S)-Hydroxydecanoyl-CoA <=> trans-Dec-2-enoyl-CoA + H2O (R04744, EC 4.2.1.17). Catalysed by enoyl-CoA hydratase: echs1; enoyl-CoA hydratase / 3-hydroxyacyl-CoA dehydrogenase / 3,2-trans-enoyl-CoA isomerase: ehhadh; enoyl-CoA hydratase / long-chain 3-hydroxyacyl-CoA dehydrogenase: 113586544, 113586545, hadhaa.
(15) (S)-Hydroxydecanoyl-CoA <=> 3-Oxodecanoyl-CoA. (S)-Hydroxydecanoyl-CoA + NAD+ <=> 3-Oxodecanoyl-CoA + NADH + H+ (R04743, EC 1.1.1.211, 1.1.1.35). Catalysed by 3-hydroxyacyl-CoA dehydrogenase: hadh; enoyl-CoA hydratase / 3-hydroxyacyl-CoA dehydrogenase / 3,2-trans-enoyl-CoA isomerase: ehhadh; enoyl-CoA hydratase / long-chain 3-hydroxyacyl-CoA dehydrogenase: 113586544, 113586545, hadhaa.
(16) 3-Oxodecanoyl-CoA <=> Octanoyl-CoA + Acetyl-CoA. Octanoyl-CoA + Acetyl-CoA <=> CoA + 3-Oxodecanoyl-CoA (R03778, EC 2.3.1.16). Catalysed by acetyl-CoA acyltransferase 2: acaa2; acetyl-CoA acyltransferase: hadhb; acetyl-CoA acyltransferase 1: acaa1.
(17) Octanoyl-CoA <=> trans-Oct-2-enoyl-CoA. Octanoyl-CoA + FAD <=> trans-Oct-2-enoyl-CoA + FADH2 (R03777, EC 1.3.3.6, 1.3.8.7, 1.3.8.8). Catalysed by acyl-CoA oxidase: acox3, acox1; acyl-CoA dehydrogenase: acadm; long-chain-acyl-CoA dehydrogenase: acadl.
(18) trans-Oct-2-enoyl-CoA <=> (S)-3-Hydroxyoctanoyl-CoA. (S)-3-Hydroxyoctanoyl-CoA <=> trans-Oct-2-enoyl-CoA + H2O (R04746, EC 4.2.1.17). Catalysed by enoyl-CoA hydratase: echs1; enoyl-CoA hydratase / 3-hydroxyacyl-CoA dehydrogenase / 3,2-trans-enoyl-CoA isomerase: ehhadh; enoyl-CoA hydratase / long-chain 3-hydroxyacyl-CoA dehydrogenase: 113586544, 113586545, hadhaa.
(19) (S)-3-Hydroxyoctanoyl-CoA <=> 3-Oxooctanoyl-CoA. (S)-3-Hydroxyoctanoyl-CoA + NAD+ <=> 3-Oxooctanoyl-CoA + NADH + H+ (R04745, EC 1.1.1.211, 1.1.1.35). Catalysed by 3-hydroxyacyl-CoA dehydrogenase: hadh; enoyl-CoA hydratase / 3-hydroxyacyl-CoA dehydrogenase / 3,2-trans-enoyl-CoA isomerase: ehhadh; enoyl-CoA hydratase / long-chain 3-hydroxyacyl-CoA dehydrogenase: 113586544, 113586545, hadhaa.
(20) 3-Oxooctanoyl-CoA <=> Hexanoyl-CoA + Acetyl-CoA. Hexanoyl-CoA + Acetyl-CoA <=> CoA + 3-Oxooctanoyl-CoA (R04747, EC 2.3.1.16). Catalysed by acetyl-CoA acyltransferase 2: acaa2; acetyl-CoA acyltransferase: hadhb; acetyl-CoA acyltransferase 1: acaa1.
(21) Hexanoyl-CoA <=> trans-Hex-2-enoyl-CoA. Hexanoyl-CoA + FAD <=> trans-Hex-2-enoyl-CoA + FADH2 (R04751, EC 1.3.3.6, 1.3.8.1, 1.3.8.5, 1.3.8.7, 1.3.8.8). Catalysed by acyl-CoA oxidase: acox3, acox1; butyryl-CoA dehydrogenase: acads (113583217); acyl-CoA dehydrogenase: acadm; long-chain-acyl-CoA dehydrogenase: acadl; short-chain 2-methylacyl-CoA dehydrogenase: acadsb (113588401).
(22) trans-Hex-2-enoyl-CoA <=> (S)-Hydroxyhexanoyl-CoA. (S)-Hydroxyhexanoyl-CoA <=> trans-Hex-2-enoyl-CoA + H2O (R04749, EC 4.2.1.17). Catalysed by enoyl-CoA hydratase: echs1; enoyl-CoA hydratase / 3-hydroxyacyl-CoA dehydrogenase / 3,2-trans-enoyl-CoA isomerase: ehhadh; enoyl-CoA hydratase / long-chain 3-hydroxyacyl-CoA dehydrogenase: 113586544, 113586545, hadhaa.
(23) (S)-Hydroxyhexanoyl-CoA <=> 3-Oxohexanoyl-CoA. (S)-Hydroxyhexanoyl-CoA + NAD+ <=> 3-Oxohexanoyl-CoA + NADH + H+ (R04748, EC 1.1.1.211, 1.1.1.35). Catalysed by 3-hydroxyacyl-CoA dehydrogenase: hadh; enoyl-CoA hydratase / 3-hydroxyacyl-CoA dehydrogenase / 3,2-trans-enoyl-CoA isomerase: ehhadh; enoyl-CoA hydratase / long-chain 3-hydroxyacyl-CoA dehydrogenase: 113586544, 113586545, hadhaa.
(24) 3-Oxohexanoyl-CoA <=> Butanoyl-CoA + Acetyl-CoA. Acetyl-CoA + Butanoyl-CoA <=> CoA + 3-Oxohexanoyl-CoA (R01177, EC 2.3.1.16, 2.3.1.9). Catalysed by acetyl-CoA C-acetyltransferase: acat2 (113570489), acat1 (113580722); acetyl-CoA acyltransferase 2: acaa2; acetyl-CoA acyltransferase: hadhb; acetyl-CoA acyltransferase 1: acaa1.
(25) Butanoyl-CoA <=> Crotonoyl-CoA. Butanoyl-CoA + FAD <=> FADH2 + Crotonoyl-CoA (R01175, EC 1.3.3.6, 1.3.8.1, 1.3.8.7). Catalysed by acyl-CoA oxidase: acox3, acox1; butyryl-CoA dehydrogenase: acads; acyl-CoA dehydrogenase: acadm; short-chain 2-methylacyl-CoA dehydrogenase: acadsb.
(26) Crotonoyl-CoA <=> (S)-3-Hydroxybutanoyl-CoA. (S)-3-Hydroxybutanoyl-CoA <=> Crotonoyl-CoA + H2O (R03026, EC 4.2.1.17). Catalysed by enoyl-CoA hydratase: echs1; enoyl-CoA hydratase / 3-hydroxyacyl-CoA dehydrogenase / 3,2-trans-enoyl-CoA isomerase: ehhadh; enoyl-CoA hydratase / long-chain 3-hydroxyacyl-CoA dehydrogenase: 113586544, 113586545, hadhaa.
(27) (S)-3-Hydroxybutanoyl-CoA <=> Acetoacetyl-CoA. (S)-3-Hydroxybutanoyl-CoA + NAD+ <=> Acetoacetyl-CoA + NADH + H+ (R01975, EC 1.1.1.35). Catalysed by 3-hydroxyacyl-CoA dehydrogenase: hadh; enoyl-CoA hydratase / 3-hydroxyacyl-CoA dehydrogenase / 3,2-trans-enoyl-CoA isomerase: ehhadh.
(28) Acetoacetyl-CoA <=> Acetyl-CoA. 2 Acetyl-CoA <=> CoA + Acetoacetyl-CoA (R00238, EC 2.3.1.16, 2.3.1.9). Catalysed by acetyl-CoA C-acetyltransferase: acat2, acat1; acetyl-CoA acyltransferase 2: acaa2; acetyl-CoA acyltransferase: hadhb; acetyl-CoA acyltransferase 1: acaa1.

Fatty acid elongation in mitochondria (module M00085, complete in this genome):
(1) Acyl-CoA + Acetyl-CoA => 3-Oxoacyl-CoA. Acyl-CoA + Acetyl-CoA <=> CoA + 3-Oxoacyl-CoA (R00391, EC 2.3.1.16). Catalysed by acetyl-CoA acyltransferase 2: acaa2; acetyl-CoA acyltransferase: hadhb.
(2) 3-Oxoacyl-CoA => (3S)-3-Hydroxyacyl-CoA. (3S)-3-Hydroxyacyl-CoA + NAD+ <=> 3-Oxoacyl-CoA + NADH + H+ (R01778, EC 1.1.1.211, 1.1.1.35). Catalysed by 3-hydroxyacyl-CoA dehydrogenase: hadh; enoyl-CoA hydratase / long-chain 3-hydroxyacyl-CoA dehydrogenase: 113586544, 113586545, hadhaa.
(3) (3S)-3-Hydroxyacyl-CoA => trans-2,3-Dehydroacyl-CoA. (3S)-3-Hydroxyacyl-CoA <=> trans-2,3-Dehydroacyl-CoA + H2O (R02685, EC 4.2.1.17). Catalysed by enoyl-CoA hydratase: echs1; enoyl-CoA hydratase / long-chain 3-hydroxyacyl-CoA dehydrogenase: 113586544, 113586545, hadhaa.
(4) trans-2,3-Dehydroacyl-CoA => Acyl-CoA. Acyl-CoA + NADP+ <=> trans-2,3-Dehydroacyl-CoA + NADPH + H+ (R07162, EC 1.3.1.38). Catalysed by mitochondrial enoyl-[acyl-carrier protein] reductase / trans-2-enoyl-CoA reductase: 113567799, mecr.
(5) From the substrate of step 1: Butanoyl-CoA + Acetyl-CoA <=> 3-Oxohexanoyl-CoA. Reaction R01177 (acat2, acat1, acaa2, hadhb, acaa1), as in step 24 of module M00087.
(6) 3-Oxohexanoyl-CoA <=> (S)-Hydroxyhexanoyl-CoA. Reaction R04748 (hadh, ehhadh, 113586544, 113586545, hadhaa), as in step 23 of module M00087.
(7) (S)-Hydroxyhexanoyl-CoA <=> trans-Hex-2-enoyl-CoA. Reaction R04749 (echs1, ehhadh, 113586544, 113586545, hadhaa), as in step 22 of module M00087.
(8) trans-Hex-2-enoyl-CoA <=> Hexanoyl-CoA. trans-Hex-2-enoyl-CoA + NADPH + H+ <=> Hexanoyl-CoA + NADP+ (R06985, EC 1.3.1.38). Catalysed by mitochondrial enoyl-[acyl-carrier protein] reductase / trans-2-enoyl-CoA reductase: 113567799, mecr.
(9) Hexanoyl-CoA + Acetyl-CoA <=> 3-Oxooctanoyl-CoA. Reaction R04747 (acaa2, hadhb, acaa1), as in step 20 of module M00087.
(10) 3-Oxooctanoyl-CoA <=> (S)-3-Hydroxyoctanoyl-CoA. Reaction R04745 (hadh, ehhadh, 113586544, 113586545, hadhaa), as in step 19 of module M00087.
(11) (S)-3-Hydroxyoctanoyl-CoA <=> trans-Oct-2-enoyl-CoA. Reaction R04746 (echs1, ehhadh, 113586544, 113586545, hadhaa), as in step 18 of module M00087.
(12) trans-Oct-2-enoyl-CoA <=> Octanoyl-CoA. Octanoyl-CoA + NADP+ <=> trans-Oct-2-enoyl-CoA + NADPH + H+ (R03776, EC 1.3.1.38). Catalysed by mitochondrial enoyl-[acyl-carrier protein] reductase / trans-2-enoyl-CoA reductase: 113567799, mecr.
(13) Octanoyl-CoA + Acetyl-CoA <=> 3-Oxodecanoyl-CoA. Reaction R03778 (acaa2, hadhb, acaa1), as in step 16 of module M00087.
(14) 3-Oxodecanoyl-CoA <=> (S)-Hydroxydecanoyl-CoA. Reaction R04743 (hadh, ehhadh, 113586544, 113586545, hadhaa), as in step 15 of module M00087.
(15) (S)-Hydroxydecanoyl-CoA <=> trans-Dec-2-enoyl-CoA. Reaction R04744 (echs1, ehhadh, 113586544, 113586545, hadhaa), as in step 14 of module M00087.
(16) trans-Dec-2-enoyl-CoA <=> Decanoyl-CoA. Decanoyl-CoA + NADP+ <=> trans-Dec-2-enoyl-CoA + NADPH + H+ (R04753, EC 1.3.1.38). Catalysed by mitochondrial enoyl-[acyl-carrier protein] reductase / trans-2-enoyl-CoA reductase: 113567799, mecr.
(17) Decanoyl-CoA + Acetyl-CoA <=> 3-Oxododecanoyl-CoA. Reaction R04742 (acaa2, hadhb, acaa1), as in step 12 of module M00087.
(18) 3-Oxododecanoyl-CoA <=> (S)-3-Hydroxydodecanoyl-CoA. Reaction R04741 (hadh, ehhadh, 113586544, 113586545, hadhaa), as in step 11 of module M00087.
(19) (S)-3-Hydroxydodecanoyl-CoA <=> 2-trans-Dodecenoyl-CoA. Reaction R04170 (echs1, ehhadh, 113586544, 113586545, hadhaa), as in step 10 of module M00087.
(20) 2-trans-Dodecenoyl-CoA <=> Lauroyl-CoA. Lauroyl-CoA + NADP+ <=> 2-trans-Dodecenoyl-CoA + NADPH + H+ (R03856, EC 1.3.1.38). Catalysed by mitochondrial enoyl-[acyl-carrier protein] reductase / trans-2-enoyl-CoA reductase: 113567799, mecr.
(21) Lauroyl-CoA + Acetyl-CoA <=> 3-Oxotetradecanoyl-CoA. Reaction R03858 (acaa2, hadhb, acaa1), as in step 8 of module M00087.
(22) 3-Oxotetradecanoyl-CoA <=> (S)-3-Hydroxytetradecanoyl-CoA. Reaction R04739 (hadh, ehhadh, 113586544, 113586545, hadhaa), as in step 7 of module M00087.
(23) (S)-3-Hydroxytetradecanoyl-CoA <=> trans-Tetradec-2-enoyl-CoA. Reaction R04740 (echs1, ehhadh, 113586544, 113586545, hadhaa), as in step 6 of module M00087.
(24) trans-Tetradec-2-enoyl-CoA <=> Tetradecanoyl-CoA. Tetradecanoyl-CoA + NADP+ <=> trans-Tetradec-2-enoyl-CoA + NADPH + H+ (R03989, EC 1.3.1.38). Catalysed by mitochondrial enoyl-[acyl-carrier protein] reductase / trans-2-enoyl-CoA reductase: 113567799, mecr.
(25) Tetradecanoyl-CoA + Acetyl-CoA <=> 3-Oxopalmitoyl-CoA. Reaction R03991 (acaa2, hadhb, acaa1), as in step 4 of module M00087.
(26) 3-Oxopalmitoyl-CoA <=> (S)-3-Hydroxyhexadecanoyl-CoA. Reaction R04737 (hadh, ehhadh, 113586544, 113586545, hadhaa), as in step 3 of module M00087.
(27) (S)-3-Hydroxyhexadecanoyl-CoA <=> trans-Hexadec-2-enoyl-CoA. Reaction R04738 (echs1, ehhadh, 113586544, 113586545, hadhaa), as in step 2 of module M00087.
(28) trans-Hexadec-2-enoyl-CoA <=> Palmitoyl-CoA. Palmitoyl-CoA + NADP+ <=> trans-Hexadec-2-enoyl-CoA + NADPH + H+ (R01278, EC 1.3.1.38). Catalysed by mitochondrial enoyl-[acyl-carrier protein] reductase / trans-2-enoyl-CoA reductase: 113567799, mecr.

N-glycan precursor biosynthesis (module M00055, complete in this genome):
(1) Dolichyl phosphate <=> N-Acetyl-D-glucosaminyldiphosphodolichol. UDP-N-acetyl-alpha-D-glucosamine + Dolichyl phosphate <=> UMP + N-Acetyl-D-glucosaminyldiphosphodolichol (R05969, EC 2.7.8.15). Catalysed by UDP-N-acetylglucosamine--dolichyl-phosphate N-acetylglucosaminephosphotransferase: dpagt1 (113570168).
(2) N-Acetyl-D-glucosaminyldiphosphodolichol <=> N,N'-Chitobiosyldiphosphodolichol. UDP-N-acetyl-D-glucosamine + N-Acetyl-D-glucosaminyldiphosphodolichol <=> UDP + N,N'-Chitobiosyldiphosphodolichol (R05970, EC 2.4.1.141). Catalysed by beta-1,4-N-acetylglucosaminyltransferase: zgc:92907 (113579245), alg13 (113590398); beta-1,4-N-acetylglucosaminyltransferase: alg14 (113580884).
(3) N,N'-Chitobiosyldiphosphodolichol <=> (GlcNAc)2 (Man)1 (PP-Dol)1. GDP-D-mannose + N,N'-Chitobiosyldiphosphodolichol <=> GDP + G00003 (R05972, EC 2.4.1.142). Catalysed by beta-1,4-mannosyltransferase: alg1 (113572876).
(4) (GlcNAc)2 (Man)1 (PP-Dol)1 <=> (GlcNAc)2 (Man)2 (PP-Dol)1. GDP-D-mannose + G00003 <=> GDP + G00004 (R05973, EC 2.4.1.132). Catalysed by alpha-1,3/alpha-1,6-mannosyltransferase: alg2 (113590840).
(5) (GlcNAc)2 (Man)2 (PP-Dol)1 <=> (GlcNAc)2 (Man)3 (PP-Dol)1. GDP-D-mannose + G00004 <=> GDP + G00005 (R06238, EC 2.4.1.257). Catalysed by alpha-1,3/alpha-1,6-mannosyltransferase: alg2.
(6) (GlcNAc)2 (Man)3 (PP-Dol)1 <=> (GlcNAc)2 (Man)4 (PP-Dol)1. G00005 + GDP-D-mannose <=> G10526 + GDP (R06127, EC 2.4.1.131). Catalysed by alpha-1,2-mannosyltransferase: alg11 (113585042).
(7) (GlcNAc)2 (Man)4 (PP-Dol)1 <=> (GlcNAc)2 (Man)5 (PP-Dol)1. G10526 + GDP-D-mannose <=> G00006 + GDP (R06128, EC 2.4.1.131). Catalysed by alpha-1,2-mannosyltransferase: alg11.
(8) (GlcNAc)2 (Man)5 (PP-Dol)1 <=> (GlcNAc)2 (Man)6 (PP-Dol)1. Dolichyl phosphate D-mannose + G00006 <=> Dolichyl phosphate + G10595 (R06258, EC 2.4.1.258). Catalysed by alpha-1,3-mannosyltransferase: alg3 (113568455).
(9) (GlcNAc)2 (Man)6 (PP-Dol)1 <=> (GlcNAc)2 (Man)7 (PP-Dol)1. Dolichyl phosphate D-mannose + G10595 <=> Dolichyl phosphate + G10596 (R06259, EC 2.4.1.259). Catalysed by alpha-1,2-mannosyltransferase: alg9 (113591364).
(10) (GlcNAc)2 (Man)7 (PP-Dol)1 <=> (GlcNAc)2 (Man)8 (PP-Dol)1. Dolichyl phosphate D-mannose + G10596 <=> Dolichyl phosphate + G10597 (R06260, EC 2.4.1.260). Catalysed by alpha-1,6-mannosyltransferase: alg12 (113573577).
(11) (GlcNAc)2 (Man)8 (PP-Dol)1 <=> (GlcNAc)2 (Man)9 (PP-Dol)1. Dolichyl phosphate D-mannose + G10597 <=> Dolichyl phosphate + G00007 (R06261, EC 2.4.1.261). Catalysed by alpha-1,2-mannosyltransferase: alg9.
(12) From the substrate of step 1: Dolichyl phosphate <=> Dolichyl beta-D-glucosyl phosphate. UDP-glucose + Dolichyl phosphate <=> UDP + Dolichyl beta-D-glucosyl phosphate (R01005, EC 2.4.1.117). Catalysed by dolichyl-phosphate beta-glucosyltransferase: alg5 (113572179).
(13) Dolichyl beta-D-glucosyl phosphate + (GlcNAc)2 (Man)9 (PP-Dol)1 <=> (Glc)1 (GlcNAc)2 (Man)9 (PP-Dol)1. Dolichyl D-glucosyl phosphate + G00007 <=> Dolichyl phosphate + G10598 (R06262, EC 2.4.1.267). Catalysed by alpha-1,3-glucosyltransferase: alg6 (113590342).
(14) (Glc)1 (GlcNAc)2 (Man)9 (PP-Dol)1 <=> (Glc)2 (GlcNAc)2 (Man)9 (PP-Dol)1. Dolichyl D-glucosyl phosphate + G10598 <=> Dolichyl phosphate + G10599 (R06263, EC 2.4.1.265). Catalysed by alpha-1,3-glucosyltransferase: alg8 (113574800).
(15) (Glc)2 (GlcNAc)2 (Man)9 (PP-Dol)1 <=> (Glc)3 (GlcNAc)2 (Man)9 (PP-Dol)1. Dolichyl D-glucosyl phosphate + G10599 <=> Dolichyl phosphate + G00008 (R06264, EC 2.4.1.256). Catalysed by alpha-1,2-glucosyltransferase: alg10 (113580192).

Citrate cycle (TCA cycle, Krebs cycle) (module M00009, complete in this genome):
(1) Acetyl-CoA + Oxaloacetate <=> Citrate. Citrate + CoA <=> Acetyl-CoA + H2O + Oxaloacetate (R00351, EC 2.3.3.1). Catalysed by citrate synthase: cs (113576419).
(2) Citrate <=> Isocitrate. Citrate <=> cis-Aconitate + H2O (R01325, EC 4.2.1.3). Catalysed by aconitate hydratase: aco2 (113574872), aco1 (113577332), 113584853. Then: Isocitrate <=> cis-Aconitate + H2O (R01900, EC 4.2.1.3). Catalysed by aconitate hydratase: aco2, aco1, 113584853. Alternatively: Citrate <=> Isocitrate (R01324, EC 4.2.1.3). Catalysed by aconitate hydratase: aco2, aco1, 113584853.
